Riboflavin metabolism in Cellulomonas fimi ATCC 484
Subsystem of KBase model GCF_000212695.1, a genome-scale metabolic model of Cellulomonas fimi ATCC 484. It holds 9 reactions and 4 genes.
The model file names no subsystems; reactions are grouped by the subsystem or pathway that their identifiers have in BiGG, VMH, KEGG or MetaCyc, so a group may be only a fragment of its pathway.

1. D-ribulose 5-phosphate formate-lyase (L-3,4-dihydroxybutan-2-one 4-phosphate-forming) (rxn05040_c0), EC 4.1.99.12
   D-Ribulose5-phosphate -> Formate + H+ + 3-4-dihydroxy-2-butanone4-phosphate  (cytosol)
   Genes: CELF_RS09920

2. 5-amino-6-(D-ribitylamino)uracil butanedionetransferase (rxn03080_c0), EC 2.5.1.78
   4--1-D-Ribitylamino-5-aminouracil + 3-4-dihydroxy-2-butanone4-phosphate <-> 2 H2O + Phosphate + H+ + 6-7-Dimethyl-8--1-D-ribityllumazine  (cytosol)
   Genes: CELF_RS09915

3. 6,7-Dimethyl-8-(1-D-ribityl)lumazine:6,7-dimethyl-8-(1-D-ribityl)lumazine 2,3-butanediyltransferase (rxn00048_c0), EC 2.5.1.9
   H+ + 2 6-7-Dimethyl-8--1-D-ribityllumazine -> Riboflavin + 4--1-D-Ribitylamino-5-aminouracil  (cytosol)
   Genes: CELF_RS09925

4. ATP:riboflavin 5'-phosphotransferase (rxn00392_c0), EC 2.7.1.26
   ATP + Riboflavin <-> ADP + FMN + H+  (cytosol)
   Genes: CELF_RS07740

5. ATP:FMN adenylyltransferase (rxn00122_c0), EC 2.7.7.2
   ATP + FMN -> PPi + FAD  (cytosol)
   Genes: CELF_RS07740

6. GTP 7,8-8,9-dihydrolase (diphosphate-forming) (rxn00300_c0), EC 3.5.4.25
   3 H2O + GTP -> PPi + Formate + 3 H+ + 2,5-Diamino-6-(5'-phosphoribosylamino)-4-pyrimidineone  (cytosol)
   Genes: CELF_RS09920

7. 2,5-Diamino-6-hydroxy-4-(5-phosphoribosylamino)-pyrimidine 2-aminohydrolase (rxn02475_c0), EC 3.5.4.26
   H2O + H+ + 2,5-Diamino-6-(5'-phosphoribosylamino)-4-pyrimidineone -> NH3 + 5-Amino-6--5-phosphoribosylaminouracil  (cytosol)

8. 5-amino-6-(5-phosphoribitylamino)uracil:NADP+ 1'-oxidoreductase (rxn02474_c0), EC 1.1.1.193
   NADPH + H+ + 5-Amino-6--5-phosphoribosylaminouracil -> NADP + 5-Amino-6--5-phosphoribitylaminouracil  (cytosol)

9. pyrimidine phosphatase (rxn05039_c0), EC 3.1.3.-, 3.1.3.104
   H2O + 5-Amino-6--5-phosphoribitylaminouracil -> Phosphate + 4--1-D-Ribitylamino-5-aminouracil  (cytosol)

Genes: CELF_RS09920, CELF_RS07740, CELF_RS09915, CELF_RS09925